One subsystem of 1806053.29 (emmamglass/PATHGENN), a genome-scale metabolic model of Corynebacterium diphtheriae bv. mitis: 6 reactions and 1 gene.
The model file names no subsystems; reactions are grouped by the subsystem or pathway that their identifiers have in BiGG, VMH, KEGG or MetaCyc, so a group may be only a fragment of its pathway.
The model names genes by KEGG entries, such as cdi:DIP1127. These are probably homologs, not this organism's own genes.

1. 2-(2'-methylthio)ethylmalate hydroxymutase, EC 5.4.4.-
   2-(2'-Methylthio)ethylmalate <-> 3-(2'-Methylthio)ethylmalate  (cytosol)
   Genes: cdi:DIP1127

2. 2-(3'-methylthio)heptylmalate hydroxymutase, EC 5.4.4.-
   2-(7'-Methylthio)heptylmalate <-> 3-(7'-Methylthio)heptylmalate  (cytosol)
   Genes: cdi:DIP1127

3. 2-(3'-methylthio)butylmalate hydroxymutase, EC 5.4.4.-
   2-(4'-Methylthio)butylmalate <-> 3-(4'-Methylthio)butylmalate  (cytosol)
   Genes: cdi:DIP1127

4. 2-(3'-methylthio)pentylmalate hydroxymutase, EC 5.4.4.-
   2-(5'-Methylthio)pentylmalate <-> 3-(5'-Methylthio)pentylmalate  (cytosol)
   Genes: cdi:DIP1127

5. 2-(3'-methylthio)hexylmalate hydroxymutase, EC 5.4.4.-
   2-(6'-Methylthio)hexylmalate <-> 3-(6'-Methylthio)hexylmalate  (cytosol)
   Genes: cdi:DIP1127

6. 2-(3'-methylthio)propylmalate hydroxymutase, EC 5.4.4.-
   2-(3'-Methylthio)propylmalate <-> 3-(3'-Methylthio)propylmalate  (cytosol)
   Genes: cdi:DIP1127

Subsystem: Glucosinolate biosynthesis